(R)- and (S)-3-hydroxybutanoate biosynthesis (engineered) in Serinicoccus marinus
Subsystem of Serinicoccus-marinus (paromita98/RECONSTRUCTION-OF-GENOME-SCALE-METABOLIC-MODEL), a genome-scale metabolic model of Serinicoccus marinus. It holds 30 reactions and 6 genes.

- 2 Acetyl-CoA ⇌ CoA + Acetoacetyl-CoA in the cytosol. Acetyl-CoA:acetyl-CoA C-acetyltransferase (EC 2.3.1.9), encoded by NZ_CP043808_1_1685026_1683836 or NZ_CP043808_1_2551709_2550525 or NZ_CP043808_1_568861_567644. KEGG R00238; MetaNetX MNXR95194.
- NAD + (S)-3-Hydroxybutyryl-CoA ⇌ H+ + NADH + Acetoacetyl-CoA in the cytosol. (S)-3-Hydroxybutanoyl-CoA:NAD+ oxidoreductase (EC 1.1.1.35), encoded by NZ_CP043808_1_235633_234791 or NZ_CP043808_1_659720_661366. KEGG R01975; MetaNetX MNXR100541.
- H+ + NADPH + Acetoacetyl-CoA → NADP + (R)-3-Hydroxybutanoyl-CoA in the cytosol. (R)-3-Hydroxybutanoyl-CoA:NADP+ oxidoreductase (EC 1.1.1.36), no gene assigned. KEGG R01977; MetaNetX MNXR107256.
- 2 H+ + NADPH + Acetoacetyl-CoA → NADP + 3-Hydroxybutanoyl-CoA in the cytosol. (S)-3-Hydroxybutanoyl-CoA:NADP+ oxidoreductase (EC 1.1.1.157), encoded by NZ_CP043808_1_659720_661366. KEGG R05576; MetaNetX MNXR109694.
- NAD + M_3_Hydroxybutyryl_CoA ⇌ 2 H+ + NADH + Acetoacetyl-CoA in the cytosol. 3_Hydroxybutyryl_CoA_reductase (EC 1.1.1.36), no gene assigned.
- Acetyl-CoA + Butyryl-CoA ⇌ CoA + 3-Oxohexanoyl-CoA in the cytosol. butanoyl-CoA:acetyl-CoA C-butanoyltransferase (EC 2.3.1.9, 2.3.1.16), encoded by NZ_CP043808_1_2551709_2550459 or NZ_CP043808_1_568861_567644. KEGG R01177; MetaNetX MNXR95196.
- NAD + (S)-Hydroxyhexanoyl-CoA ⇌ H+ + NADH + 3-Oxohexanoyl-CoA in the cytosol. (S)-Hydroxyhexanoyl-CoA:NAD+ oxidoreductase (EC 1.1.1.211), encoded by NZ_CP043808_1_235633_234791 or NZ_CP043808_1_659720_661366. KEGG R04748; MetaNetX MNXR100543.
- H+ + NADPH + 3-Oxohexanoyl-CoA ⇌ NADP + (R)-Hydroxyhexanoyl-CoA in the cytosol. (3R)-3-Hydroxyacyl-CoA:NADP+ oxidoreductase (EC 1.1.1.36), no gene assigned.
- NAD + (S)-3-Hydroxyhexadecanoyl-CoA ⇌ H+ + NADH + 3-Oxopalmitoyl-CoA in the cytosol. (S)-3-Hydroxyhexadecanoyl-CoA:NAD+ oxidoreductase (EC 1.1.1.211), encoded by NZ_CP043808_1_235633_234791 or NZ_CP043808_1_659720_661366. KEGG R04737; MetaNetX MNXR100548.
- NAD + (S)-3-Hydroxydodecanoyl-CoA ⇌ H+ + NADH + 3-Oxododecanoyl-CoA in the cytosol. (S)-3-Hydroxydodecanoyl-CoA:NAD+ oxidoreductase (EC 1.1.1.211), encoded by NZ_CP043808_1_235633_234791 or NZ_CP043808_1_659720_661366. KEGG R04741; MetaNetX MNXR100546.
- H+ + NADPH + 3-Oxododecanoyl-CoA ⇌ NADP + (R)-3-Hydroxydodecanoyl-CoA in the cytosol. (R)-Hydroxyacyl-CoA:NADP oxidoreductase (EC 1.1.1.36), no gene assigned.
- NAD + (S)-Hydroxydecanoyl-CoA ⇌ H+ + NADH + 3-Oxodecanoyl-CoA in the cytosol. (S)-Hydroxydecanoyl-CoA:NAD+ oxidoreductase (EC 1.1.1.211), encoded by NZ_CP043808_1_235633_234791 or NZ_CP043808_1_659720_661366. KEGG R04743; MetaNetX MNXR100545.
- H+ + NADPH + 3-Oxodecanoyl-CoA ⇌ NADP + (R)-Hydroxydecanoyl-CoA in the cytosol. (3R)-3-Hydroxyacyl-CoA:NADP+ oxidoreductase (EC 1.1.1.36), no gene assigned.
- NAD + (S)-Hydroxyoctanoyl-CoA ⇌ H+ + NADH + 3-Oxooctanoyl-CoA in the cytosol. (S)-Hydroxyoctanoyl-CoA:NAD+ oxidoreductase (EC 1.1.1.211), encoded by NZ_CP043808_1_235633_234791 or NZ_CP043808_1_659720_661366. KEGG R04745; MetaNetX MNXR100544.
- H+ + NADPH + 3-Oxooctanoyl-CoA ⇌ NADP + (R)-Hydroxyoctanoyl-CoA in the cytosol. (3R)-3-Hydroxyacyl-CoA:NADP+ oxidoreductase (EC 1.1.1.36), no gene assigned.
- NAD + 3alpha,7alpha,24-Trihydroxy-5beta-cholestanoyl-CoA ⇌ H+ + NADH + 3alpha,7alpha-Dihydroxy-5beta-24-oxocholestanoyl-CoA in the cytosol. 3alpha,7alpha,24-trihydroxy-5beta-cholestanoyl-CoA:NAD+ oxidoreductase (EC 1.1.1.35), encoded by NZ_CP043808_1_235633_234791 or NZ_CP043808_1_659720_661366. KEGG R04810; MetaNetX MNXR109134.
- NAD + 3alpha,7alpha,12alpha,24-Tetrahydroxy-5beta-cholestanoyl-CoA ⇌ H+ + NADH + 3alpha,7alpha,12alpha-Trihydroxy-5beta-24-oxocholestanoyl-CoA in the cytosol. 3alpha,7alpha,12alpha,24-tetrahydroxy-5beta-cholestanoyl-CoA:NAD+ oxidoreductase (EC 1.1.1.35), encoded by NZ_CP043808_1_235633_234791 or NZ_CP043808_1_659720_661366. KEGG R04812; MetaNetX MNXR109136.
- NAD + (24R,25R)-3alpha,7alpha,12alpha,24-Tetrahydroxy-5beta-cholestan-26- oyl-CoA ⇌ H+ + NADH + 3alpha,7alpha,12alpha-Trihydroxy-5beta-24-oxocholestanoyl-CoA in the cytosol. 3alpha,7alpha,12alpha,24-tetrahydroxy-5beta-cholestanoyl-CoA:NAD+ oxidoreductase (EC 1.1.1.35), encoded by NZ_CP043808_1_235633_234791 or NZ_CP043808_1_659720_661366.
- NAD + (Hydroxymethylphenyl)succinyl-CoA ⇌ H+ + NADH + Benzoylsuccinyl-CoA in the cytosol. (3S)-3-Hydroxyacyl-CoA:NAD+ oxidoreductase (EC 1.1.1.35), encoded by NZ_CP043808_1_235633_234791 or NZ_CP043808_1_659720_661366. KEGG R05575; MetaNetX MNXR109693.
- H+ + NADH + 3-Oxoadipyl-CoA → NAD + (3S)-3-Hydroxyadipyl-CoA in the cytosol. (S)-3-hydroxyacyl-CoA:NAD+ oxidoreductase (EC 1.1.1.35), encoded by NZ_CP043808_1_235633_234791 or NZ_CP043808_1_659720_661366. KEGG R06941; MetaNetX MNXR100555.
- NAD + (S)-3-Hydroxyacyl-CoA ⇌ H+ + NADH + 3-Oxoacyl-CoA in the cytosol. (3S)-3-Hydroxyacyl-CoA:NAD+ oxidoreductase (EC 1.1.1.211), encoded by NZ_CP043808_1_235633_234791 or NZ_CP043808_1_659720_661366. KEGG R01778; MetaNetX MNXR100551.
- NADP + (R)-3-Hydroxyacyl-CoA ⇌ H+ + NADPH + 3-Oxoacyl-CoA in the cytosol. (3R)-3-Hydroxyacyl-CoA:NADP+ oxidoreductase (EC 1.1.1.36), no gene assigned. KEGG R01779; MetaNetX MNXR107165.
- H+ + NADH + 3-Oxotetradecanoyl-CoA → NAD + (S)-3-Hydroxytetradecanoyl-CoA in the cytosol. (S)-3-Hydroxytetradecanoyl-CoA:NAD+ oxidoreductase (EC 1.1.1.211), encoded by NZ_CP043808_1_235633_234791 or NZ_CP043808_1_659720_661366. KEGG R04739; MetaNetX MNXR100547.
- NAD + 3-Hydroxy-OPC8-CoA ⇌ H+ + NADH + 3-Oxo-OPC8-CoA in the cytosol. rxn07680 (EC 1.1.1.211), encoded by NZ_CP043808_1_235633_234791 or NZ_CP043808_1_659720_661366. KEGG R07890; MetaNetX MNXR111473.
- NAD + 3-Hydroxy-OPC6-CoA ⇌ H+ + NADH + 3-Oxo-OPC6-CoA in the cytosol. rxn07684 (EC 1.1.1.211), encoded by NZ_CP043808_1_235633_234791 or NZ_CP043808_1_659720_661366. KEGG R07894; MetaNetX MNXR111477.
- NAD + 3-Hydroxy-OPC4-CoA ⇌ H+ + NADH + 3-Oxo-OPC4-CoA in the cytosol. rxn07688 (EC 1.1.1.211), encoded by NZ_CP043808_1_235633_234791 or NZ_CP043808_1_659720_661366. KEGG R07898; MetaNetX MNXR111481.
- NAD + 3-Hydroxy-5-methylhex-4-enoyl-CoA ⇌ H+ + NADH + 5-Methyl-3-oxo-4-hexenoyl-CoA in the cytosol. 3-hydroxy-5-methylhex-4-enoyl-CoA:NAD+ oxidoreductase (EC 1.1.1.35), encoded by NZ_CP043808_1_235633_234791 or NZ_CP043808_1_659720_661366. KEGG R08094; MetaNetX MNXR111673.
- NAD + (S)-3-Hydroxyoctadecanoyl-CoA → H+ + NADH + 3-Oxostearoyl-CoA in the cytosol. 3-hydroxyacyl-CoA dehydrogenase (3-oxooctadecanoyl-CoA) (EC 1.1.1.35), encoded by NZ_CP043808_1_235633_234791 or NZ_CP043808_1_659720_661366.
- H+ + NADPH + 3-Oxotetradecanoyl-CoA ⇌ NADP + (R)-3-hydroxytetradecanoyl-coa in the cytosol. (3R)-3-Hydroxyacyl-CoA:NADP+ oxidoreductase (EC 1.1.1.36), no gene assigned.
- NAD + (2R)-3-hydroxy-2-methylpropanoate ⇌ H+ + NADH + (2S)-2-methyl-3-oxopropanoate in the cytosol. 3-Hydroxy-2-methylpropanoate:NAD+ oxidoreductase (EC 1.1.1.35), encoded by NZ_CP043808_1_235633_234791 or NZ_CP043808_1_659720_661366.

Genes: NZ_CP043808_1_1685026_1683836, NZ_CP043808_1_2551709_2550525, NZ_CP043808_1_568861_567644, NZ_CP043808_1_2551709_2550459, NZ_CP043808_1_235633_234791, NZ_CP043808_1_659720_661366